AGORA2 Clostridioides difficile CD37: Pyruvate metabolism
Organism: Clostridioides difficile CD37
25 reactions and 44 genes.

1. aldehyde dehydrogenase (aminoacetaldehyde, nad[c]), EC 1.2.1.3
   Aminoacetaldehyde + H2O + NAD+ <-> Glycine + 2 H+ + NADH  (cytosol)
   Genes: WP_016729097.1 or MUI_RS0110570

2. acetate kinase, EC 2.7.2.1
   Acetate + ATP <-> Acetyl phosphate + ADP  (cytosol)
   Genes: WP_016729522.1 or MUI_RS0117450

3. phosphotransacetylase, EC 2.3.1.8
   Acetyl-CoA + phosphate <-> Acetyl phosphate + CoA  (cytosol)

4. (R)-Acetoin racemase
   (R)-Acetoin <-> (S)-Acetoin  (cytosol)
   Genes: MUI_RS0106535 or MUI_RS0115515 or rpe or MUI_RS0103405 or WP_016728811.1

5. alcohol dehydrogenase (glycerol), EC 1.1.1.1
   D-Glyceraldehyde + H+ + NADH <-> Glycerol + NAD+  (cytosol)
   Genes: WP_003440005.1 or MUI_RS0102475 or WP_003435962.1 or MUI_RS0106420 or MUI_RS0108790 or WP_016729048.1 or MUI_RS0103425 or MUI_RS0108950

6. alcohol dehydrogenase Propanal
   H+ + NADH + Propanal <-> NAD+ + 1-Propanol  (cytosol)
   Genes: MUI_RS0113050

7. S lactate acetaldehyde lyase formate forming
   L-lactate -> Acetaldehyde + Formate  (cytosol)
   Genes: MUI_RS0116545

8. acetaldehyde dehydrogenase (acetylating), EC 1.2.1.10
   Acetaldehyde + CoA + NAD+ <-> Acetyl-CoA + H+ + NADH  (cytosol)
   Genes: KNZ77_RS09300 or (MUI_RS0102475 or MUI_RS0106420 or MUI_RS0108790 or MUI_RS0109855)

9. Acetyl-CoA:carbon-dioxide ligase (ADP-forming), EC 6.4.1.2
   Acetyl-CoA + Carboxybiotin-carboxyl-carrier protein -> Holocarboxylase (biotin covalent bound to Lys residue of apoC) + Malonyl-CoA  (cytosol)
   Genes: MUI_RS0109745 and MUI_RS0109740

10. Pyruvate-flavodoxin oxidoreductase (EC 1.2.7.-), EC 1.2.7.1
   Acetyl-CoA + CO2 + Reduced ferredoxin <-> CoA + Oxidized ferredoxin + H+ + Pyruvate  (cytosol)
   Genes: MUI_RS0103605

11. 2-Hydroxyethylenedicarboxylate carboxy-lyase (pyruvate-forming)
   CO2 + Pyruvate <-> enol-Oxaloacetate + H+  (cytosol)
   Genes: aspD

12. 2-Hydroxyethylenedicarboxylate hydro-lyase
   enol-Oxaloacetate <-> Acetylenedicarboxylate + H2O  (cytosol)
   Genes: KNZ77_RS17270

13. acetylenedicarboxylate carboxy-lyase (pyruvate-forming)
   Acetylenedicarboxylate + H2O + H+ <-> CO2 + Pyruvate  (cytosol)
   Genes: KNZ77_RS17270

14. D-Lactate Dehydrogenase, EC 1.1.1.28
   D-lactate + NAD+ <-> H+ + NADH + Pyruvate  (cytosol)
   Genes: MUI_RS0102610 or MUI_RS0102610

15. pyruvate formate lyase, EC 2.3.1.54
   CoA + Pyruvate -> Acetyl-CoA + Formate  (cytosol)
   Genes: (MUI_RS0114365 or MUI_RS0101155 or MUI_RS0117155 or MUI_RS0112430) or (MUI_RS0114360 or MUI_RS0112440 or MUI_RS0117160 or MUI_RS0101150)

16. Lactaldehyde reductase (glycolaldehyde)
   glycolaldehyde + H+ + NADH <-> 1,2-Ethanediol + NAD+  (cytosol)
   Genes: WP_003439845.1

17. L-Lactate dehydrogenase, irreversible
   2 Ferricytochrome c + L-lactate -> 2 Ferrocytochrome C + 2 H+ + Pyruvate  (cytosol)
   Genes: KNZ77_RS10610 or MUI_RS0110755

18. L-Lactate dehydrogenase (ubiquinone), EC 1.1.2.3
   L-lactate + Ubiquinone-8 -> Pyruvate + Ubiquinol-8  (cytosol)
   Genes: MUI_RS0110755 or KNZ77_RS10610

19. L-Lactate dehydrogenase (menaquinone), EC 1.1.2.3
   L-lactate + Menaquinone 8 -> Menaquinol 8 + Pyruvate  (cytosol)
   Genes: MUI_RS0110755 or KNZ77_RS10610

20. Malic Enzyme (NADP), EC 1.1.1.40
   L-malate + NADP+ -> CO2 + NADPH + Pyruvate  (cytosol)
   Genes: MUI_RS0104310

21. Methylglyoxal Synthase, EC 4.2.3.3
   Dihydroxyacetone phosphate -> methylglyoxal + phosphate  (cytosol)
   Genes: KNZ77_RS05625 or MUI_RS0117340

22. Lactoylglutathione Lyase, EC 4.4.1.5
   Reduced glutathione + methylglyoxal -> (R)-S-lactoylglutathionate(1-)  (cytosol)
   Genes: MUI_RS0117245 or WP_016729512.1

23. Hydroxyacylglutathione Hydrolase, EC 3.1.2.6
   H2O + (R)-S-lactoylglutathionate(1-) -> Reduced glutathione + H+ + D-lactate  (cytosol)
   Genes: MUI_RS0107940

24. D-Lactate dehydrogenase irreversible, EC 1.1.2.4, 1.1.2.5
   2 Ferricytochrome c + D-lactate -> 2 Ferrocytochrome C + 2 H+ + Pyruvate  (cytosol)
   Genes: MUI_RS0102610

25. D-lactate dehydrogenase, EC 1.1.2.4
   D-lactate + Ubiquinone-8 -> Pyruvate + Ubiquinol-8  (cytosol)
   Genes: MUI_RS0102610